iCN718 strain model 470.3348: Reactions with no subsystem
Organism: Acinetobacter baumannii strain 470.3348
67 reactions and 29 genes.

- GTP C10H12N5O14P3 + H+ + D-Mannose 1-phosphate ⇌ GDP-D-mannose + Diphosphate in the cytosol. Mannose 1 phosphate guanylyltransferase (EC 2.7.7.13), no gene assigned.
- 2.794 DTDP-L-rhamnose + 0.265 GDP-D-mannose + 2.117 D-Glucose → 2.794 DTDP C10H13N2O11P2 + 0.265 UDP C9H11N2O12P2 in the cytosol. EXOPOLYS, no gene assigned.
- ATP C10H12N5O13P3 + UMP C9H11N2O9P ⇌ ADP C10H12N5O10P2 + UDP C9H11N2O12P2 in the cytosol. UMP kinase (EC 2.7.4.14, 2.7.4.22, 2.7.4.4), encoded by ABAYE2062 or ABAYE1577.
- Hydroxypyruvate ⇌ 2-Hydroxy-3-oxopropanoate in the cytosol. Hydroxypyruvate isomerase (EC 5.3.1.22), encoded by ABAYE3188.
- L-Aspartate + H2O + O2 → Hydrogen peroxide + Ammonium + Oxaloacetate in the cytosol. L-aspartate oxidase (EC 1.4.3.16, 1.4.3.2), encoded by ABAYE0935.
- Coproporphyrinogen III + 2 H+ + O2 → 2 CO2 + 2 H2O + Protoporphyrinogen IX in the cytosol. Coproporphyrinogen oxidase (O2 required) (EC 1.3.3.3), encoded by ABAYE0378.
- Acetate [extracellular space] → Acetate [cytosol]. Acetate transporter, no gene assigned.
- Phosphate [cytosol] → Phosphate [extracellular space]. Inorganic phosphate exchange, diffusion, encoded by ABAYE2820.
- 4 Hydroxy 2 oxoglutarate C5H4O6 ⇌ Glyoxylate + Pyruvate in the cytosol. 2-dehydro-3-deoxy-phosphogluconate aldolase (EC 4.1.3.16, 4.1.3.42), encoded by ABAYE3280.
- Glyoxylate + H+ + NADH ⇌ Glycolate C2H3O3 + NAD+ in the cytosol. Glycolate dehydrogenase (NAD) (EC 1.1.1.26, 1.1.1.29, 1.1.1.79), no gene assigned.
- Glyoxylate + H+ + NADPH ⇌ Glycolate C2H3O3 + NADP+ in the cytosol. Glycolate dehydrogenase (NADP) (EC 1.1.1.79), no gene assigned.
- Methylisocitrate ⇌ Pyruvate + Succinate in the cytosol. Methylisocitrate lyase (EC 4.1.3.30), encoded by ABAYE3793.
- 2-(alpha-Hydroxyethyl)thiamine diphosphate + Pyruvate → (S)-2-Acetolactate + Thiamine diphosphate in the cytosol. Acetolactate synthase (step 2), encoded by (ABAYE2836 or ABAYE3239 or ABAYE3240) or ABAYE1030 or ABAYE0157 or (ABAYE1947 and ABAYE1948).
- 2-(alpha-Hydroxyethyl)thiamine diphosphate ⇌ Acetaldehyde + Thiamine diphosphate in the cytosol. PDC, encoded by ABAYE1030.
- 5-l-glutamyl-peptide + Taurine C2H7NO3S → 5-l-glutamyl-taurine + Peptide in the cytosol. GGTP1, encoded by ABAYE2905.
- 5-l-glutamyl-peptide + Se-methylselenocysteine → Gamma-gamma-se-methylselenocysteine + Peptide in the cytosol. GGTP2, encoded by ABAYE2905.
- (R)-3-Hydroxybutyryl-CoA ⇌ Crotonoyl-CoA + H2O in the cytosol. (3R)-3-Hydroxybutanoyl-CoA hydro-lyase (EC 4.2.1.55), encoded by ABAYE2836 or ABAYE3239 or ABAYE3240.
- 2-Oxoglutarate + L-Valine ⇌ 3-Methyl-2-oxobutanoate + L-Glutamate in the cytosol. Valine transaminase (EC 2.6.1.42, 2.6.1.6), encoded by ABAYE0483.
- 0.488 L-Alanine + 0.281 L-Arginine + 0.229 L-Asparagine + 0.229 L-Aspartate + 40 ATP C10H12N5O13P3 + 0.087 L-Cysteine + 0.25 L-Glutamine + 0.25 L-Glutamate + 0.582 Glycine + 0.09 L-Histidine + 0.276 L-Isoleucine + 0.428 L-Leucine + 0.326 L-Lysine + 0.146 L-Methionine + 0.176 L-Phenylalanine + 0.21 L-Proline + 0.205 L-Serine + 0.241 L-Threonine + 0.054 L-Tryptophan + 0.131 L-Tyrosine + 0.402 L-Valine → 40 ADP C10H12N5O10P2 + 40 Phosphate + protein in the cytosol. PROTEIN, no gene assigned.
- 5-Formyltetrahydrofolate + 2 H+ ⇌ H2O + 5,10-Methenyltetrahydrofolate in the cytosol. MTAM_1, no gene assigned.
- Sodium [extracellular space] ⇌ Sodium [cytosol]. Sodium transport (uniport), no gene assigned.
- O2 [extracellular space] ⇌ O2 [cytosol]. O2 transport  diffusion, no gene assigned.
- Farnesyl diphosphate + 8 Isopentenyl diphosphate → 8 Diphosphate + Undecaprenyl diphosphate in the cytosol. Undecaprenyl diphosphate synthase (EC 2.5.1, 2.5.1.31, 2.5.1.), no gene assigned.
- 4-(cytidine 5'-diphospho)-2-C-methyl-D-erythritol + ATP C10H12N5O13P3 → 2-phospho-4-(cytidine 5'-diphospho)-2-C-methyl-D-erythritol + ADP C10H12N5O10P2 + H+ in the cytosol. 4-(cytidine 5'-diphospho)-2-C-methyl-D-erythritol kinase (EC 2.7.1.148), no gene assigned.
- Isopentenyl diphosphate → Dimethylallyl diphosphate in the cytosol. Isopentenyl-diphosphate D-isomerase (EC 5.3.3.2), no gene assigned.
- 1-hydroxy-2-methyl-2-(E)-butenyl 4-diphosphate + H+ + NADH → Dimethylallyl diphosphate + H2O + NAD+ in the cytosol. 1-hydroxy-2-methyl-2-(E)-butenyl 4-diphosphate reductase (dmpp) (EC 1.17.1.2), no gene assigned.
- ADP C10H12N5O10P2 [cytosol] + 4 H+ [extracellular space] + Phosphate [cytosol] ⇌ ATP C10H12N5O13P3 [cytosol] + H2O [cytosol] + 3 H+ [cytosol]. ATP synthase (four protons for one ATP) (EC 3.6.3.14), no gene assigned.
- 1-Pyrroline-5-carboxylate + 2 H2O + NADP+ → L-Glutamate + H+ + NADH in the cytosol. PYR5CD2, no gene assigned.
- L-Arabinose [extracellular space] → L-Arabinose [cytosol]. L arabinoase extracellular transport, no gene assigned.
- ATP C10H12N5O13P3 [cytosol] + D-Galactose [extracellular space] + H2O [cytosol] → ADP C10H12N5O10P2 [cytosol] + D-Galactose [cytosol] + H+ [cytosol] + Phosphate [cytosol]. D-galactose transport via ABC system (EC 3.6.3.17), no gene assigned.
- ATP C10H12N5O13P3 [cytosol] + H2O [cytosol] + D-Mannose [extracellular space] → ADP C10H12N5O10P2 [cytosol] + H+ [cytosol] + D-Mannose [cytosol] + Phosphate [cytosol]. Mannose transport via ABC transporter, no gene assigned.
- Glycerol [cytosol] → Glycerol [extracellular space]. Glycerol transport via channel, no gene assigned.
- D-Xylose [extracellular space] → D-Xylose [cytosol]. D xylose reversible transport, no gene assigned.
- ATP C10H12N5O13P3 [cytosol] + H2O [cytosol] + D-Ribose [extracellular space] → ADP C10H12N5O10P2 [cytosol] + H+ [cytosol] + Phosphate [cytosol] + D-Ribose [cytosol]. D-ribose transport via ABC system (EC 3.6.3.17), no gene assigned.
- ATP C10H12N5O13P3 [cytosol] + H2O [cytosol] + L-Rhamnose [extracellular space] → ADP C10H12N5O10P2 [cytosol] + H+ [cytosol] + Phosphate [cytosol] + L-Rhamnose [cytosol]. L-rhamnose transport (ATP-dependent), no gene assigned.
- D-Aspartate [cytosol] → D-Aspartate [extracellular space]. D-aspartate transport, extracellular, no gene assigned.
- ATP C10H12N5O13P3 [cytosol] + H2O [cytosol] + Maltotriose C18H32O16 [extracellular space] → ADP C10H12N5O10P2 [cytosol] + H+ [cytosol] + Maltotriose C18H32O16 [cytosol] + Phosphate [cytosol]. Maltotriose transport via ABC system (EC 3.6.3), no gene assigned.
- ATP C10H12N5O13P3 [cytosol] + H2O [cytosol] + Myo-Inositol [extracellular space] → ADP C10H12N5O10P2 [cytosol] + H+ [cytosol] + Myo-Inositol [cytosol] + Phosphate [cytosol]. Inositol transport in via ABC transport, no gene assigned.
- H+ [extracellular space] + Propionate (n-C3:0) [extracellular space] → H+ [cytosol] + Propionate (n-C3:0) [cytosol]. Propionate transport inout via proton symport, no gene assigned.
- H+ [extracellular space] + D-Malate [extracellular space] → H+ [cytosol] + D-Malate [cytosol]. D malate transport in via proton symport, no gene assigned.
- H+ [extracellular space] + Pyruvate [extracellular space] → H+ [cytosol] + Pyruvate [cytosol]. Pyruvate transport in via proton symport, no gene assigned.
- L-Lactate [extracellular space] ⇌ L-Lactate [cytosol]. LACLt2, encoded by ABAYE3799.
- 2-Oxobutanoate [extracellular space] ⇌ 2-Oxobutanoate [cytosol]. 2-Oxobutanoate transport (transport mechanism unknown - evidence from biolog data), no gene assigned.
- 2-Oxobutanoate + CoA → Formate + Propanoyl-CoA in the cytosol. 2-Oxobutanoate formate lyase (EC 2.3.1, 2.3.1.54), no gene assigned.
- ATP C10H12N5O13P3 + Formate + N1-(5-Phospho-D-ribosyl)glycinamide → ADP C10H12N5O10P2 + N2-Formyl-N1-(5-phospho-D-ribosyl)glycinamide + H+ + Phosphate in the cytosol. GAR transformylase-T (EC 2.1.2, 2.1.2.-), encoded by ABAYE2179.
- N2-Formyl-N1-(5-phospho-D-ribosyl)glycinamide + 3 H+ + 5,6,7,8-Tetrahydrofolate → N1-(5-Phospho-D-ribosyl)glycinamide + H2O + 5,10-Methenyltetrahydrofolate in the cytosol. FGFT, encoded by ABAYE0888 or ABAYE2179.
- Adenosine + Phosphate ⇌ Adenine + Alpha-D-Ribose 1-phosphate in the cytosol. Purine-nucleoside phosphorylase (Adenosine) (EC 2.4.2.1), encoded by ABAYE0062.
- Glycine + H2O + O2 → Glyoxylate + Hydrogen peroxide + Ammonium in the cytosol. Glycine oxidase (EC 1.4.3.19, 1.4.3.3), encoded by ABAYE2910.
- 2 Hydrogen peroxide → 2 H2O + 2 O2 in the cytosol. HPOXR, no gene assigned.
- 2-Methylcitrate → Methylisocitrate in the cytosol. Methyl cis aconitase, no gene assigned.
- H+ + Malonyl CoA C24H33N7O19P3S + NADPH → 3-oxopropionyl-CoA + H2O + NADP+ in the cytosol. 3-oxopropionyl-CoA:NAD+ oxidoreductase, no gene assigned.
- 3-oxopropionyl-CoA + H+ + NADPH → 3-Hydroxypropionyl-CoA + NADP+ in the cytosol. 3-hydroxypropionyl-CoA:NADP+ oxidoreductase (EC 1.1.1.-), no gene assigned.
- Citrate → Acetate + Oxaloacetate in the cytosol. Citrate lyase (EC 4.1.3.6), no gene assigned.
- D-Glucose + NADP+ → D-Gluconate + NADPH in the cytosol. GLCD, encoded by ABAYE0351.
- Phosphoenolpyruvate [cytosol] + D-Xylose [extracellular space] → Pyruvate [cytosol] + D-Xylulose 5-phosphate [cytosol]. ARApts, no gene assigned.
- D-Xylose [extracellular space] → D-Xylulose 5-phosphate [cytosol]. XYLpts, no gene assigned.
- Nitrite [extracellular space] → Nitrite [cytosol]. Nitrite transport, extracellular, encoded by ABAYE1150 or ABAYE1725 or ABAYE1768 or ABAYE1785.
- 4.4 ATP C10H12N5O13P3 + 0.987 DATP C10H12N5O12P3 + 0.631 DCTP C9H12N3O13P3 + 0.631 DGTP C10H12N5O13P3 + 0.987 DTTP C10H13N2O14P3 → 4.4 ADP C10H12N5O10P2 + 4.4 Phosphate + 3.237 Diphosphate in the cytosol. DNA, no gene assigned.
- →. Dna sink transport reaction, no gene assigned.
- 2.045 ATP C10H12N5O13P3 + 0.686 CTP C9H12N3O14P3 + 0.92 GTP C10H12N5O14P3 + 0.689 UTP C9H11N2O15P3 → 1.25 ADP C10H12N5O10P2 + 1.25 Phosphate + 3.091 Diphosphate + RNA c in the cytosol. RNA, no gene assigned.
- 0.163 CoA + 0.159 FAD + 0.274 FMN C17H19N4O9P + 0.405 Menaquinone 8 + 0.188 NAD+ + 0.168 NADP+ + 0.739 Pyridoxine + 0.281 5,6,7,8-Tetrahydrofolate → Cav c in the cytosol. CAV, no gene assigned.
- 0.12 2-Acyl-sn-glycero-3-phosphoethanolamine (n-C16:0) + 0.168 Cardiolipin (tetrahexadecanoyl, n-C16:0) + 0.548 Phosphatidylethanolamine (dihexadecanoyl, n-C16:0) + 0.302 Phosphatidylglycerol (dihexadecanoyl, n-C16:0) → Phospholipid c in the cytosol. PHOSPHOLIPID, no gene assigned.
- 0.157 Beta hydroxy dodecanoic acid + 0.058 Decanoyl acyl carrier protein + 0.185 Dodecanoyl-ACP + 0.067 Heptadecanoyl-ACP + 0.06 Heptadecenoyl-ACP + 1.082 Hexanoyl acyl carrier protein + 0.74 Hexadecenoyl-ACP + 0.032 Octanoyl acyl carrier protein + 1.443 Octadecenoyl-ACP + 0.012 Pentadecanoyl-ACP + 0.013 Tetradecanoyl-ACP → 3.692 Acyl carrier protein + Lipids c in the cytosol. LIPIDS, no gene assigned.
- 0.079 Beta hydroxy dodecanoic acid + 0.071 Beta hydroxy tetradecanoic acid + 0.037 Dodecanoyl-ACP + 0.018 DTDP-L-rhamnose + 0.821 D-Glucose + 0.014 Hexanoyl acyl carrier protein + 0.182 3-Deoxy-D-manno-2-octulosonate + 0.009 Octanoyl acyl carrier protein + 0.008 Octadecenoyl-ACP + 0.255 UDP N acetyl D galactosamine C17H25N3O17P2 + 0.365 UDP-N-acetyl-D-glucosamine + 0.656 UDPgalactose → 0.068 Acyl carrier protein + 0.068 DTDP C10H13N2O11P2 + Lps c + 1.276 UDP C9H11N2O12P2 in the cytosol. LPS_1, no gene assigned.
- S-Adenosyl-L-homocysteine + H+ + 5 Methyltetrahydropteroyltri L glutamate C25H36N8O12 → S-Adenosyl-L-methionine + Tetrahydropteroyltri L glutamate C24H34N8O12 in the cytosol. 5-methyltetrahydropteroyltriglutamate methyltransferase, no gene assigned.
- 2-Octaprenyl-3-methyl-6-methoxy- 1,4-benzoquinol + S-Adenosyl-L-methionine ⇌ S-Adenosyl-L-homocysteine + H+ + Ubiquinone-8 in the cytosol. ABAH, encoded by ABAYE3834.
- S-Adenosyl-L-methionine + L-Homocysteine → S-Adenosyl-L-homocysteine + H+ + L-Methionine in the cytosol. Homocysteine S-methyltransferase (EC 2.1.1, 2.1.1.10), encoded by ABAYE2871.